Degradation of aromatic compounds - Shewanella sp. MR-7
KEGG pathway shm01220
Organism: Shewanella sp. MR-7 (Prokaryotes > Bacteria > other Gammaproteobacteria > Shewanella)
Derived from the reference map by orthology, which does not show that the pathway is active here.
Only part of this genome's gene assignments is listed here.
Class: Pathway map

Microorganisms are known to be capable of degrading diverse chemical substances including man-made chemicals in the environment that are mostly aromatic compounds. This diagram illustrates combination patterns of reaction modules for biodegradation of aromatic compounds, consisting of three main types of ring dihydroxylation modules, followed by meta- or ortho-cleavage modules, together with an optional preprocessing module for converting methyl group to carboxyl group on the aromatic ring.

## Reactions
  Acetaldehyde => Acetyl-CoA. Acetaldehyde + CoA + NAD+ <=> Acetyl-CoA + NADH + H+ (R00228, EC 1.2.1.10). Catalysed by acetaldehyde dehydrogenase / alcohol dehydrogenase: Shewmr7_1758.
  2-Carboxy-2,5-dihydro-5-oxofuran-2-acetate => 2-Oxo-2,3-dihydrofuran-5-acetate. 2-Carboxy-2,5-dihydro-5-oxofuran-2-acetate <=> 2-Oxo-2,3-dihydrofuran-5-acetate + CO2 (R03470, EC 4.1.1.44). Catalysed by 4-carboxymuconolactone decarboxylase: Shewmr7_0571.
  Phenol => 4-Hydroxybenzoate. 4-Hydroxybenzoate <=> Phenol + CO2 (R01238, EC 4.1.1.61). Catalysed by flavin prenyltransferase: Shewmr7_0821.
  epsilon-Caprolactone => 6-Hydroxyhexanoic acid. epsilon-Caprolactone + H2O <=> 6-Hydroxyhexanoic acid (R03751, EC 3.1.1.83). Catalysed by epsilon-lactone hydrolase: Shewmr7_3420.
  (4R,7R)-4-Isopropenyl-7-methyl-2-oxo-oxepanone => (3R)-6-Hydroxy-3-isopropenyl-heptanoate. (4R,7R)-4-Isopropenyl-7-methyl-2-oxo-oxepanone + H2O <=> (3R)-6-Hydroxy-3-isopropenyl-heptanoate (R06390, EC 3.1.1.83). Catalysed by epsilon-lactone hydrolase: Shewmr7_3420.
  1-Hydroxymethylnaphthalene => 1-Naphthaldehyde. 1-Hydroxymethylnaphthalene + NAD+ <=> 1-Naphthaldehyde + NADH + H+ (R06917, EC 1.1.1.1). Catalysed by S-(hydroxymethyl)glutathione dehydrogenase / alcohol dehydrogenase: Shewmr7_2191; acetaldehyde dehydrogenase / alcohol dehydrogenase: Shewmr7_1758; alcohol dehydrogenase: Shewmr7_2840.
  (2-Naphthyl)methanol => 2-Naphthaldehyde. (2-Naphthyl)methanol + NAD+ <=> 2-Naphthaldehyde + NADH + H+ (R06927, EC 1.1.1.1). Catalysed by S-(hydroxymethyl)glutathione dehydrogenase / alcohol dehydrogenase: Shewmr7_2191; acetaldehyde dehydrogenase / alcohol dehydrogenase: Shewmr7_1758; alcohol dehydrogenase: Shewmr7_2840.
